Lysine biosynthesis in Pseudomonas putida KT2440
Subsystem of model_ppu5 (SystemsBioinformatics/pub-data), a genome-scale metabolic model of Pseudomonas putida KT2440. It holds 5 reactions and 5 genes.

1. R02291 (L-Aspartate4-semialdehyde+Orthophosphate+NADP+<=>4-Phospho-L-aspartate+NADPH+H+)
   L-Aspartate 4-semialdehyde + Orthophosphate + NADP+ <=> 4-Phospho-L-aspartate + H+ + NADPH  (C 00001)
   Genes: PP_1992

2. R01939 (L-2-Aminoadipate+2-Oxoglutarate<=>2-Oxoadipate+L-Glutamate)
   2-Oxoglutarate + L-2-Aminoadipate <=> L-Glutamate + 2-Oxoadipate  (C 00001)
   Genes: PP_2542

3. R04475 (N-Succinyl-LL-2,6-diaminoheptanedioate+2-Oxoglutarate<=>N-Succinyl-2-L-amino-6-oxoheptanedioate+L-Glutamate)
   2-Oxoglutarate + N-Succinyl-LL-2,6-diaminoheptanedioate <=> L-Glutamate + N-Succinyl-2-L-amino-6-oxoheptanedioate  (C 00001)
   Genes: PP_1588

4. R04364 (2,3,4,5-Tetrahydrodipicolinate+Acetyl-CoA+H2O<=>N-Acetyl-L-2-amino-6-oxopimelate+CoA)
   2,3,4,5-Tetrahydrodipicolinate + Acetyl-CoA + H2O <=> N-Acetyl-L-2-amino-6-oxopimelate + CoA  (C 00001)
   Genes: PP_1454 or PP_3285

5. R10013 ((2R,3R)-3-Methylglutamyl-5-semialdehyde-N6-lysine<=>L-Pyrrolysine+H2O)
   (2R,3R)-3-Methylglutamyl-5-semialdehyde-N6-lysine <=> L-Pyrrolysine + H2O  (C 00001)

Genes: PP_1992, PP_2542, PP_1588, PP_1454, PP_3285